Keratan sulfate biosynthesis in Homo sapiens
Subsystem of blankName (saracardoso/Metabolic_Models), a genome-scale metabolic model of Homo sapiens. It holds 59 reactions and 22 genes.

1. MAR07335, EC 2.4.99.6
   CMP-N-acetylneuraminate + l2fn2m2masn → CMP + H+ + keratan sulfate I biosynthesis, precursor 1  (Golgi apparatus)
   Genes: ST3GAL4 or ST3GAL3
   MetaNetX MNXR104124 Closed in the default model.

2. MAR07336
   keratan sulfate I biosynthesis, precursor 1 + UDP-N-acetylglucosamine → H+ + keratan sulfate I biosynthesis, precursor 2 + UDP  (Golgi apparatus)
   Genes: B3GNT7 or B3GNT2 or B4GAT1 or QTGAL or B3GNT4 or B3GNT8 or B3GNT3
   MetaNetX MNXR95518 Closed in the default model.

3. MAR07337
   keratan sulfate I biosynthesis, precursor 2 + UDP-galactose → H+ + keratan sulfate I biosynthesis, precursor 3 + UDP  (Golgi apparatus)
   Genes: B4GALT1 or B4GALT2 or B4GALT5 or B4GALT3
   MetaNetX MNXR99818 Closed in the default model.

4. MAR07338
   keratan sulfate I biosynthesis, precursor 3 + UDP-N-acetylglucosamine → H+ + keratan sulfate I biosynthesis, precursor 4 + UDP  (Golgi apparatus)
   Genes: B3GNT7 or B3GNT2 or B4GAT1 or QTGAL or B3GNT4 or B3GNT8 or B3GNT3
   MetaNetX MNXR95519 Closed in the default model.

5. MAR07339, EC 2.8.2.-
   keratan sulfate I biosynthesis, precursor 4 + PAPS → H+ + keratan sulfate I biosynthesis, precursor 5 + PAP  (Golgi apparatus)
   Genes: CHST5 or CHST4 or CHST2 or CHST6
   MetaNetX MNXR104203 Closed in the default model.

6. MAR07340
   keratan sulfate I biosynthesis, precursor 5 + UDP-galactose → H+ + keratan sulfate I biosynthesis, precursor 6 + UDP  (Golgi apparatus)
   Genes: B4GALT1 or B4GALT2 or B4GALT5 or B4GALT3
   MetaNetX MNXR99819 Closed in the default model.

7. MAR07341
   keratan sulfate I biosynthesis, precursor 6 + UDP-N-acetylglucosamine → H+ + keratan sulfate I biosynthesis, precursor 7 + UDP  (Golgi apparatus)
   Genes: B3GNT7 or B3GNT2 or B4GAT1 or QTGAL or B3GNT4 or B3GNT8 or B3GNT3
   MetaNetX MNXR95520 Closed in the default model.

8. MAR07342, EC 2.8.2.-
   keratan sulfate I biosynthesis, precursor 7 + PAPS → H+ + keratan sulfate I biosynthesis, precursor 8 + PAP  (Golgi apparatus)
   Genes: CHST5 or CHST4 or CHST2 or CHST6
   MetaNetX MNXR104204 Closed in the default model.

9. MAR07343
   keratan sulfate I biosynthesis, precursor 8 + UDP-galactose → H+ + keratan sulfate I biosynthesis, precursor 9 + UDP  (Golgi apparatus)
   Genes: B4GALT1 or B4GALT2 or B4GALT5 or B4GALT3
   MetaNetX MNXR99820 Closed in the default model.

10. MAR07344
   keratan sulfate I biosynthesis, precursor 9 + UDP-N-acetylglucosamine → H+ + keratan sulfate I biosynthesis, precursor 10 + UDP  (Golgi apparatus)
   Genes: B3GNT7 or B3GNT2 or B4GAT1 or QTGAL or B3GNT4 or B3GNT8 or B3GNT3
   MetaNetX MNXR95521 Closed in the default model.

11. MAR07345, EC 2.8.2.-
   keratan sulfate I biosynthesis, precursor 10 + PAPS → H+ + keratan sulfate I biosynthesis, precursor 11 + PAP  (Golgi apparatus)
   Genes: CHST5 or CHST4 or CHST2 or CHST6
   MetaNetX MNXR104205 Closed in the default model.

12. MAR07346
   keratan sulfate I biosynthesis, precursor 11 + UDP-galactose → H+ + keratan sulfate I biosynthesis, precursor 12 + UDP  (Golgi apparatus)
   Genes: B4GALT1 or B4GALT2 or B4GALT5 or B4GALT3
   MetaNetX MNXR99821 Closed in the default model.

13. MAR07347
   keratan sulfate I biosynthesis, precursor 12 + UDP-N-acetylglucosamine → H+ + keratan sulfate I biosynthesis, precursor 13 + UDP  (Golgi apparatus)
   Genes: B3GNT7 or B3GNT2 or B4GAT1 or QTGAL or B3GNT4 or B3GNT8 or B3GNT3
   MetaNetX MNXR95522 Closed in the default model.

14. MAR07348, EC 2.8.2.-
   keratan sulfate I biosynthesis, precursor 13 + PAPS → H+ + keratan sulfate I biosynthesis, precursor 14 + PAP  (Golgi apparatus)
   Genes: CHST5 or CHST4 or CHST2 or CHST6
   MetaNetX MNXR104206 Closed in the default model.

15. MAR07349
   keratan sulfate I biosynthesis, precursor 14 + UDP-galactose → H+ + keratan sulfate I biosynthesis, precursor 15 + UDP  (Golgi apparatus)
   Genes: B4GALT1 or B4GALT2 or B4GALT5 or B4GALT3
   MetaNetX MNXR99802 Closed in the default model.

16. MAR07350
   keratan sulfate I biosynthesis, precursor 15 + UDP-N-acetylglucosamine → H+ + keratan sulfate I biosynthesis, precursor 16 + UDP  (Golgi apparatus)
   Genes: B3GNT7 or B3GNT2 or B4GAT1 or QTGAL or B3GNT4 or B3GNT8 or B3GNT3
   MetaNetX MNXR95523 Closed in the default model.

17. MAR07351, EC 2.8.2.-
   keratan sulfate I biosynthesis, precursor 16 + PAPS → H+ + keratan sulfate I biosynthesis, precursor 17 + PAP  (Golgi apparatus)
   Genes: CHST5 or CHST4 or CHST2 or CHST6
   MetaNetX MNXR104207 Closed in the default model.

18. MAR07352
   keratan sulfate I biosynthesis, precursor 17 + UDP-galactose → H+ + keratan sulfate I biosynthesis, precursor 18 + UDP  (Golgi apparatus)
   Genes: B4GALT1 or B4GALT2 or B4GALT5 or B4GALT3
   MetaNetX MNXR99803 Closed in the default model.

19. MAR07353
   keratan sulfate I biosynthesis, precursor 18 + UDP-N-acetylglucosamine → H+ + keratan sulfate I biosynthesis, precursor 19 + UDP  (Golgi apparatus)
   Genes: B3GNT7 or B3GNT2 or B4GAT1 or QTGAL or B3GNT4 or B3GNT8 or B3GNT3
   MetaNetX MNXR95506 Closed in the default model.

20. MAR07354, EC 2.8.2.-
   keratan sulfate I biosynthesis, precursor 19 + PAPS → H+ + keratan sulfate I biosynthesis, precursor 20 + PAP  (Golgi apparatus)
   Genes: CHST5 or CHST4 or CHST2 or CHST6
   MetaNetX MNXR104208 Closed in the default model.

21. MAR07355
   keratan sulfate I biosynthesis, precursor 20 + UDP-galactose → H+ + keratan sulfate I biosynthesis, precursor 21 + UDP  (Golgi apparatus)
   Genes: B4GALT1 or B4GALT2 or B4GALT5 or B4GALT3
   MetaNetX MNXR99804 Closed in the default model.

22. MAR07356
   keratan sulfate I biosynthesis, precursor 21 + UDP-N-acetylglucosamine → H+ + keratan sulfate I biosynthesis, precursor 22 + UDP  (Golgi apparatus)
   Genes: B3GNT7 or B3GNT2 or B4GAT1 or QTGAL or B3GNT4 or B3GNT8 or B3GNT3
   MetaNetX MNXR95507 Closed in the default model.

23. MAR07357, EC 2.8.2.-
   keratan sulfate I biosynthesis, precursor 22 + PAPS → H+ + keratan sulfate I biosynthesis, precursor 23 + PAP  (Golgi apparatus)
   Genes: CHST5 or CHST4 or CHST2 or CHST6
   MetaNetX MNXR104184 Closed in the default model.

24. MAR07358
   keratan sulfate I biosynthesis, precursor 23 + UDP-galactose → H+ + keratan sulfate I biosynthesis, precursor 24 + UDP  (Golgi apparatus)
   Genes: B4GALT1 or B4GALT2 or B4GALT5 or B4GALT3
   MetaNetX MNXR99805 Closed in the default model.

25. MAR07359
   keratan sulfate I biosynthesis, precursor 24 + UDP-N-acetylglucosamine → H+ + keratan sulfate I biosynthesis, precursor 25 + UDP  (Golgi apparatus)
   Genes: B3GNT7 or B3GNT2 or B4GAT1 or QTGAL or B3GNT4 or B3GNT8 or B3GNT3
   MetaNetX MNXR95508 Closed in the default model.

26. MAR07360, EC 2.8.2.-
   keratan sulfate I biosynthesis, precursor 25 + PAPS → H+ + keratan sulfate I biosynthesis, precursor 26 + PAP  (Golgi apparatus)
   Genes: CHST5 or CHST4 or CHST2 or CHST6
   MetaNetX MNXR104185 Closed in the default model.

27. MAR07361
   keratan sulfate I biosynthesis, precursor 26 + UDP-galactose → H+ + keratan sulfate I biosynthesis, precursor 27 + UDP  (Golgi apparatus)
   Genes: B4GALT1 or B4GALT2 or B4GALT5 or B4GALT3
   MetaNetX MNXR99806 Closed in the default model.

28. MAR07362
   keratan sulfate I biosynthesis, precursor 27 + UDP-N-acetylglucosamine → H+ + keratan sulfate I biosynthesis, precursor 28 + UDP  (Golgi apparatus)
   Genes: B3GNT7 or B3GNT2 or B4GAT1 or QTGAL or B3GNT4 or B3GNT8 or B3GNT3
   MetaNetX MNXR95509 Closed in the default model.

29. MAR07363, EC 2.8.2.-
   keratan sulfate I biosynthesis, precursor 28 + PAPS → H+ + keratan sulfate I biosynthesis, precursor 29 + PAP  (Golgi apparatus)
   Genes: CHST5 or CHST4 or CHST2 or CHST6
   MetaNetX MNXR104186 Closed in the default model.

30. MAR07364
   keratan sulfate I biosynthesis, precursor 29 + UDP-galactose → H+ + keratan sulfate I biosynthesis, precursor 30 + UDP  (Golgi apparatus)
   Genes: B4GALT1 or B4GALT2 or B4GALT5 or B4GALT3
   MetaNetX MNXR99807 Closed in the default model.

31. MAR07365
   keratan sulfate I biosynthesis, precursor 30 + UDP-N-acetylglucosamine → H+ + keratan sulfate I biosynthesis, precursor 31 + UDP  (Golgi apparatus)
   Genes: B3GNT7 or B3GNT2 or B4GAT1 or QTGAL or B3GNT4 or B3GNT8 or B3GNT3
   MetaNetX MNXR95510 Closed in the default model.

32. MAR07366, EC 2.8.2.-
   keratan sulfate I biosynthesis, precursor 31 + PAPS → H+ + keratan sulfate I biosynthesis, precursor 32 + PAP  (Golgi apparatus)
   Genes: CHST5 or CHST4 or CHST2 or CHST6
   MetaNetX MNXR104187 Closed in the default model.

33. MAR07367
   keratan sulfate I biosynthesis, precursor 32 + UDP-galactose → H+ + keratan sulfate I biosynthesis, precursor 33 + UDP  (Golgi apparatus)
   Genes: B4GALT1 or B4GALT2 or B4GALT5 or B4GALT3
   MetaNetX MNXR99808 Closed in the default model.

34. MAR07368
   keratan sulfate I biosynthesis, precursor 33 + UDP-N-acetylglucosamine → H+ + keratan sulfate I biosynthesis, precursor 34 + UDP  (Golgi apparatus)
   Genes: B3GNT7 or B3GNT2 or B4GAT1 or QTGAL or B3GNT4 or B3GNT8 or B3GNT3
   MetaNetX MNXR95511 Closed in the default model.

35. MAR07369, EC 2.8.2.-
   keratan sulfate I biosynthesis, precursor 34 + PAPS → H+ + keratan sulfate I biosynthesis, precursor 35 + PAP  (Golgi apparatus)
   Genes: CHST5 or CHST4 or CHST2 or CHST6
   MetaNetX MNXR104188 Closed in the default model.

36. MAR07370
   keratan sulfate I biosynthesis, precursor 35 + UDP-galactose → H+ + keratan sulfate I biosynthesis, precursor 36 + UDP  (Golgi apparatus)
   Genes: B4GALT1 or B4GALT2 or B4GALT5 or B4GALT3
   MetaNetX MNXR99809 Closed in the default model.

37. MAR07371, EC 2.8.2.17, 2.8.2.21
   keratan sulfate I biosynthesis, precursor 36 + PAPS → H+ + keratan sulfate I + PAP  (Golgi apparatus)
   Genes: CHST3 or CHST7 or CHST1
   MetaNetX MNXR104189 Closed in the default model.

38. MAR07442, EC 2.4.99.4
   CMP-N-acetylneuraminate + core 2 → CMP + H+ + keratan sulfate II biosynthesis, precursor 1  (Golgi apparatus)
   Genes: ST3GAL1 or ST3GAL4 or ST3GAL2
   MetaNetX MNXR104123 Closed in the default model.

39. MAR07443
   keratan sulfate II biosynthesis, precursor 1 + UDP-galactose → H+ + keratan sulfate II biosynthesis, precursor 2 + UDP  (Golgi apparatus)
   Genes: B4GALT1 or B4GALT2 or B4GALT5 or B4GALT3
   MetaNetX MNXR99814 Closed in the default model.

40. MAR07444
   keratan sulfate II biosynthesis, precursor 2 + UDP-N-acetylglucosamine → H+ + keratan sulfate II biosynthesis, precursor 3 + UDP  (Golgi apparatus)
   Genes: B3GNT7 or B3GNT2 or B4GAT1 or QTGAL or B3GNT4 or B3GNT8 or B3GNT3
   MetaNetX MNXR95515 Closed in the default model.

41. MAR07445
   keratan sulfate II biosynthesis, precursor 3 + UDP-galactose → H+ + keratan sulfate II biosynthesis, precursor 4 + UDP  (Golgi apparatus)
   Genes: B4GALT1 or B4GALT2 or B4GALT5 or B4GALT3
   MetaNetX MNXR99815 Closed in the default model.

42. MAR07446
   keratan sulfate II biosynthesis, precursor 4 + UDP-N-acetylglucosamine → H+ + keratan sulfate II biosynthesis, precursor 5 + UDP  (Golgi apparatus)
   Genes: B3GNT7 or B3GNT2 or B4GAT1 or QTGAL or B3GNT4 or B3GNT8 or B3GNT3
   MetaNetX MNXR95516 Closed in the default model.

43. MAR07447, EC 2.8.2.-
   keratan sulfate II biosynthesis, precursor 5 + PAPS → H+ + keratan sulfate II biosynthesis, precursor 6 + PAP  (Golgi apparatus)
   Genes: CHST5 or CHST4 or CHST2 or CHST6
   MetaNetX MNXR104194 Closed in the default model.

44. MAR07448
   keratan sulfate II biosynthesis, precursor 6 + UDP-galactose → H+ + keratan sulfate II biosynthesis, precursor 7 + UDP  (Golgi apparatus)
   Genes: B4GALT1 or B4GALT2 or B4GALT5 or B4GALT3
   MetaNetX MNXR99816 Closed in the default model.

45. MAR07449
   keratan sulfate II biosynthesis, precursor 7 + UDP-N-acetylglucosamine → H+ + keratan sulfate II biosynthesis, precursor 8 + UDP  (Golgi apparatus)
   Genes: B3GNT7 or B3GNT2 or B4GAT1 or QTGAL or B3GNT4 or B3GNT8 or B3GNT3
   MetaNetX MNXR95517 Closed in the default model.

46. MAR07450, EC 2.8.2.-
   keratan sulfate II biosynthesis, precursor 8 + PAPS → H+ + keratan sulfate II biosynthesis, precursor 9 + PAP  (Golgi apparatus)
   Genes: CHST5 or CHST4 or CHST2 or CHST6
   MetaNetX MNXR104201 Closed in the default model.

47. MAR07451
   keratan sulfate II biosynthesis, precursor 9 + UDP-galactose → H+ + keratan sulfate II biosynthesis, precursor 10 + UDP  (Golgi apparatus)
   Genes: B4GALT1 or B4GALT2 or B4GALT5 or B4GALT3
   MetaNetX MNXR99817 Closed in the default model.

48. MAR07452, EC 2.8.2.17, 2.8.2.21
   keratan sulfate II biosynthesis, precursor 10 + PAPS → H+ + keratan sulfate II (core 2-linked) + PAP  (Golgi apparatus)
   Genes: CHST3 or CHST7 or CHST1
   MetaNetX MNXR104202 Closed in the default model.

49. MAR07471
   core 4 + 2 UDP-galactose → 2 H+ + keratan sulfate II (core 4-linked), biosynthesis, precursor 1 + 2 UDP  (Golgi apparatus)
   Genes: B4GALT1 or B4GALT2 or B4GALT5 or B4GALT3
   MetaNetX MNXR99810 Closed in the default model.

50. MAR07472, EC 2.4.99.4
   CMP-N-acetylneuraminate + keratan sulfate II (core 4-linked), biosynthesis, precursor 1 → CMP + H+ + keratan sulfate II (core 4-linked), biosynthesis, precursor 2  (Golgi apparatus)
   Genes: ST3GAL1 or ST3GAL4 or ST3GAL2
   MetaNetX MNXR104125 Closed in the default model.

51. MAR07473
   keratan sulfate II (core 4-linked), biosynthesis, precursor 2 + UDP-N-acetylglucosamine → H+ + keratan sulfate II (core 4-linked), biosynthesis, precursor 3 + UDP  (Golgi apparatus)
   Genes: B3GNT7 or B3GNT2 or B4GAT1 or QTGAL or B3GNT4 or B3GNT8 or B3GNT3
   MetaNetX MNXR95512 Closed in the default model.

52. MAR07474
   keratan sulfate II (core 4-linked), biosynthesis, precursor 3 + UDP-galactose → H+ + keratan sulfate II (core 4-linked), biosynthesis, precursor 4 + UDP  (Golgi apparatus)
   Genes: B4GALT1 or B4GALT2 or B4GALT5 or B4GALT3
   MetaNetX MNXR99811 Closed in the default model.

53. MAR07475
   keratan sulfate II (core 4-linked), biosynthesis, precursor 4 + UDP-N-acetylglucosamine → H+ + keratan sulfate II (core 4-linked), biosynthesis, precursor 5 + UDP  (Golgi apparatus)
   Genes: B3GNT7 or B3GNT2 or B4GAT1 or QTGAL or B3GNT4 or B3GNT8 or B3GNT3
   MetaNetX MNXR95513 Closed in the default model.

54. MAR07476, EC 2.8.2.-
   keratan sulfate II (core 4-linked), biosynthesis, precursor 5 + PAPS → H+ + keratan sulfate II (core 4-linked), biosynthesis, precursor 6 + PAP  (Golgi apparatus)
   Genes: CHST5 or CHST4 or CHST2 or CHST6
   MetaNetX MNXR104190 Closed in the default model.

55. MAR07477
   keratan sulfate II (core 4-linked), biosynthesis, precursor 6 + UDP-galactose → H+ + keratan sulfate II (core 4-linked), biosynthesis, precursor 7 + UDP  (Golgi apparatus)
   Genes: B4GALT1 or B4GALT2 or B4GALT5 or B4GALT3
   MetaNetX MNXR99812 Closed in the default model.

56. MAR07478
   keratan sulfate II (core 4-linked), biosynthesis, precursor 7 + UDP-N-acetylglucosamine → H+ + keratan sulfate II (core 4-linked), biosynthesis, precursor 8 + UDP  (Golgi apparatus)
   Genes: B3GNT7 or B3GNT2 or B4GAT1 or QTGAL or B3GNT4 or B3GNT8 or B3GNT3
   MetaNetX MNXR95514 Closed in the default model.

57. MAR07479, EC 2.8.2.-
   keratan sulfate II (core 4-linked), biosynthesis, precursor 8 + PAPS → H+ + keratan sulfate II (core 4-linked), biosynthesis, precursor 9 + PAP  (Golgi apparatus)
   Genes: CHST5 or CHST4 or CHST2 or CHST6
   MetaNetX MNXR104191 Closed in the default model.

58. MAR07480
   keratan sulfate II (core 4-linked), biosynthesis, precursor 9 + UDP-galactose → H+ + keratan sulfate II (core 4-linked), biosynthesis, precursor 10 + UDP  (Golgi apparatus)
   Genes: B4GALT1 or B4GALT2 or B4GALT5 or B4GALT3
   MetaNetX MNXR99813 Closed in the default model.

59. MAR07481, EC 2.8.2.17, 2.8.2.21
   keratan sulfate II (core 4-linked), biosynthesis, precursor 10 + PAPS → H+ + keratan sulfate II (core 4-linked) + PAP  (Golgi apparatus)
   Genes: CHST3 or CHST7 or CHST1
   MetaNetX MNXR104192 Closed in the default model.

Genes: ST3GAL4, ST3GAL3, B3GNT7, B3GNT2, B4GAT1, QTGAL, B3GNT4, B3GNT8, B3GNT3, B4GALT1, B4GALT2, B4GALT5, B4GALT3, CHST5, CHST4, CHST2, CHST6, CHST3, CHST7, CHST1, ST3GAL1, ST3GAL2